Glyoxylate and dicarboxylate metabolism in Saccharomyces cerevisiae S288C
Subsystem of The Consensus Genome-Scale Metabolic Model of Yeast (hongzhonglu/digital_cell_course), a genome-scale metabolic model of Saccharomyces cerevisiae S288C. It holds 6 reactions and 2 genes.

1. catalase (r_0255), EC 1.11.1.6
   2 hydrogen peroxide → 2 H2O + oxygen  (cytoplasm)
   Genes: CTT1
   Evidence: PMID 3536508
   Note: KEGG ID curated (PR #220)

2. formate dehydrogenase (r_0445), EC 1.2.1.2
   formate + NAD → CO2 + NADH  (cytoplasm)
   Genes: FDH1

3. 2-phosphoglycolate phosphohydrolase (r_4350), EC 3.1.3.18
   H2O + 2-phosphoglycolate → phosphate + glycolate  (cytoplasm)
   Note: added after the Biolog update (PR #149); rhea:14369;2-phosphoglycolate_P Source

4. 3-oxalomalate glyoxylate-lyase (oxaloacetate-forming) (r_4410), EC 4.1.3.13
   3-oxalomalate(3-) ⇌ glyoxylate + oxaloacetate  (cytoplasm)
   Note: added after the Biolog update (PR #149); rhea:22032;3-oxalomalate(3-)_C Source

5. seed:rxn00681 (r_4571)
   CoA + H+ + 2-hydroxyglutarate ⇌ glyoxylate + H2O + propionyl-CoA  (cytoplasm)
   Note: metabolites observed in metabolomics data (PR #156) | model.S(400,3932) curated (PR #222) | model.S(601,3932) curated (PR #222) | model.S(610,3932) curated (PR #222)

6. malate/beta-methylmalate synthase (r_4582), EC 2.3.3.-
   glyoxylate + H2O + propionyl-CoA → CoA + H+ + (2R,3S)-3-methylmalate  (cytoplasm)
   Note: metabolites observed in metabolomics data (PR #156)

Genes: CTT1, FDH1